One subsystem of Oscillatoria-nigro-viridis (paromita98/RECONSTRUCTION-OF-GENOME-SCALE-METABOLIC-MODEL), a genome-scale metabolic model of an organism or community that the file does not name: 15 reactions and 5 genes.

1. acetyl-CoA:L-serine O-acetyltransferase, EC 2.3.1.30
   Acetyl-CoA + L-Serine → CoA + O-Acetyl-L-serine  (cytosol)
   Genes: NC_019729_1_5589863_5589219 or NC_019729_1_6445178_6444558

2. O3-acetyl-L-serine:hydrogen-sulfide 2-amino-2-carboxyethyltransferase, EC 2.5.1.47
   O-Acetyl-L-serine + H2S → Acetate + L-Cysteine  (cytosol)
   Genes: NC_019729_1_3553033_3553962 or NC_019729_1_5587316_5586384

3. O3-Acetyl-L-serine acetate-lyase (adding hydrogen sulfide), EC 2.5.1.47
   O-Acetyl-L-serine + H2S2O3 ⇌ H+ + Acetate + S-sulfocysteine  (cytosol)
   Genes: NC_019729_1_3553033_3553962 or NC_019729_1_5587316_5586384

4. cysteine synthase (Selenide), EC 2.5.1.47
   O-Acetyl-L-serine + Selenide ⇌ H+ + Acetate + L-Selenocysteine  (cytosol)
   Genes: NC_019729_1_3553033_3553962 or NC_019729_1_5587316_5586384

5. L-Cysteine hydrogen-sulfide-lyase (deaminating; pyruvate-forming), EC 4.4.1.1, 4.4.1.28
   H2O + L-Cysteine → H+ + NH3 + Pyruvate + H2S  (cytosol)
   Genes: NC_019729_1_3553033_3553962 or NC_019729_1_5587316_5586384

6. L-Cystine L-Cysteine-lyase (deaminating), EC 4.4.1.13, 4.4.1.6, 4.4.1.8
   H2O + L-Cystine ⇌ NH3 + Pyruvate + Thiocysteine  (cytosol)

7. O3-Acetyl-L-serine acetate-lyase (adding hydrogen sulfide), EC 2.5.1.47
   O-Acetyl-L-serine + Selenide → H+ + Acetate + Selenocysteine  (cytosol)
   Genes: NC_019729_1_3553033_3553962 or NC_019729_1_5587316_5586384

8. O3-acetyl-L-serine:thiosulfate 2-amino-2-carboxyethyltransferase (reducing, L-cysteine-forming), EC 2.5.1.47
   O-Acetyl-L-serine + H2S2O3 + trdrd → H+ + Acetate + Sulfite + L-Cysteine + trdox  (cytosol)
   Genes: NC_019729_1_3553033_3553962 or NC_019729_1_5587316_5586384

9. Cystathionine L-homocysteine-lyase (deaminating), EC 4.4.1.13, 4.4.1.6, 4.4.1.8
   H2O + Cystathionine → NH3 + Pyruvate + Homocysteine  (cytosol)

10. 5-Methyltetrahydropteroyltri-L-glutamate:L-homocysteine S-methyltransferase, EC 2.1.1.14
   Homocysteine + 5-Methyltetrahydropteroyltri-L-glutamate → L-Methionine + Tetrahydropteroyltri-L-glutamate  (cytosol)

11. 5-methyltetrahydropteroyltri-L-glutamate:L-selenohomocysteine Se-methyltransferase, EC 2.1.1.13
   5-Methyltetrahydropteroyltri-L-glutamate + Selenohomocysteine ⇌ Tetrahydropteroyltri-L-glutamate + Selenomethionine  (cytosol)
   Genes: NC_019729_1_310963_307292

12. Selenocystathionine L-homocysteine-lyase (deaminating), EC 4.4.1.13, 4.4.1.6, 4.4.1.8
   H2O + Selenocystathionine → NH3 + Pyruvate + Selenohomocysteine  (cytosol)

13. S-Alkyl-L-cysteine alkylthiol-lyase (deaminating), EC 4.4.1.13, 4.4.1.6, 4.4.1.8
   H2O + H+ + S-Alkyl-L-cysteine → NH3 + Pyruvate + Alkyl thiol  (cytosol)

14. RS-CH2-CH(NH3+)COO- thiol-lyase (deaminating), EC 4.4.1.13, 4.4.1.6, 4.4.1.8
   H2O + H+ + S-Aryl-L-cysteine → NH3 + Pyruvate + RSH  (cytosol)

15. L-cystathionine L-homocysteine-lyase (deaminating; pyruvate-forming), EC 4.4.1.13, 4.4.1.6, 4.4.1.8
   H2O + (2R)-2-azaniumyl-4-{[(2R)-2-azaniumyl-2-carboxylatoethyl]sulfanyl}butanoate → NH3 + Pyruvate + Homocysteine  (cytosol)

Genes: NC_019729_1_5589863_5589219, NC_019729_1_6445178_6444558, NC_019729_1_3553033_3553962, NC_019729_1_5587316_5586384, NC_019729_1_310963_307292

Subsystem: seleno-amino acid biosynthesis (plants)